One subsystem of Gut microbiome atlas model msp_0157, a genome-scale metabolic model of Klebsiella aerogenes (metagenomic species pangenome msp_0157): 9 reactions.
The model file names no subsystems; reactions are grouped by the subsystem or pathway that their identifiers have in BiGG, VMH, KEGG or MetaCyc, so a group may be only a fragment of its pathway.

- Phosphate + H+ + Butyryl-CoA <-> CoA + Butanoylphosphate in the cytosol. Butanoyl-CoA:orthophosphate butanoyltransferase (EC 2.3.1.19), no gene assigned.
- NADH + H+ + 4-Oxobutanoate -> NAD + 4-Hydroxybutanoate in the cytosol. 4-Hydroxybutanoate:NAD+ oxidoreductase (EC 1.1.1.61), no gene assigned.
- Acetyl-CoA + 4-Hydroxybutanoate <-> Acetate + 4-Hydroxybutyryl-CoA in the cytosol. acetyl-CoA: 4-hydroxybutanoate CoA transferase (EC 2.8.3.-), no gene assigned.
- Acetate + Butyryl-CoA -> Acetyl-CoA + Butyrate in the cytosol. Butanoyl-CoA:acetate CoA-transferase (EC 2.8.3.8), no gene assigned.
- 4-Hydroxybutyryl-CoA <-> H2O + 3-Butenoyl-CoA in the cytosol. 4-hydroxybutyryl-CoA dehydratase (EC 4.2.1.120), no gene assigned.
- 3-Butenoyl-CoA <-> Crotonyl-CoA in the cytosol. Vinylacetyl-CoA delta3-delta2-isomerase (EC 5.3.3.3), no gene assigned.
- NADH + H+ + ACTN -> NAD + (S,S)-2,3-Butanediol in the cytosol. (S,S)-Butane-2,3-diol:NAD+ oxidoreductase (EC 1.1.1.76), no gene assigned.
- NADH + H+ + Butanal -> NAD + n-Butanol in the cytosol. rxn02527 (EC 1.1.1.-), no gene assigned.
- NADPH + H+ + Butanal <-> NADP + n-Butanol in the cytosol. rxn02528 (EC 1.1.1.-), no gene assigned.

Subsystem: Butanoate metabolism